(5Z)-dodecenoate biosynthesis I in an organism or community that the file does not name
Subsystem of L_acidophilus_NCFM (cumbof/muODE), a genome-scale metabolic model of an organism or community that the file does not name. It holds 26 reactions and 1 gene.

- H+ + NADH + But-2-enoyl-[acyl-carrier protein] → NAD + Butyryl-ACP in the cytosol. Butyryl-[acyl-carrier protein]:malonyl-CoA C-acyltransferase(decarboxylating, oxoacyl- and enoyl-reducing) (EC 2.3.1.85, 2.3.1.86), encoded by NC_006814_3_1827. KEGG R04429; MetaNetX MNXR108883.
- H+ + Butyryl-ACP + Malonyl-acyl-carrierprotein- → CO2 + 3-Oxohexanoyl-[acp] + ACP in the cytosol. butyryl-[acyl-carrier protein]:malonyl-[acyl-carrier-protein] C-acyltransferase (decarboxylating) (EC 2.3.1.85, 2.3.1.86), encoded by NC_006814_3_1827. KEGG R04952; MetaNetX MNXR109245.
- NADP + D-3-Hydroxyhexanoyl-[acp] ⇌ H+ + NADPH + 3-Oxohexanoyl-[acp] in the cytosol. (3R)-3-Hydroxyhexanoyl-[acyl-carrier-protein]:NADP+ oxidoreductase (EC 2.3.1.85, 2.3.1.86), encoded by NC_006814_3_1827. KEGG R04953; MetaNetX MNXR94952.
- H+ + NADH + (2E)-Dodecenoyl-[acp] → NAD + Dodecanoyl-ACP in the cytosol. Dodecanoyl-[acyl-carrier protein]:malonyl-CoA C-acyltransferase(decarboxylating, oxoacyl- and enoyl-reducing) (EC 2.3.1.85, 2.3.1.86), encoded by NC_006814_3_1827. KEGG R04724; MetaNetX MNXR109080.
- H+ + Dodecanoyl-ACP + Malonyl-acyl-carrierprotein- → CO2 + 3-oxotetradecanoyl-acp + ACP in the cytosol. dodecanoyl-[acyl-carrier-protein]:malonyl-[acyl-carrier-protein] C-acyltransferase (decarboxylating) (EC 2.3.1.85, 2.3.1.86), encoded by NC_006814_3_1827. KEGG R04726; MetaNetX MNXR109082.
- NADP + HMA ⇌ H+ + NADPH + 3-oxotetradecanoyl-acp in the cytosol. (3R)-3-Hydroxytetradecanoyl-[acyl-carrier-protein]:NADP+ oxidoreductase (EC 2.3.1.85, 2.3.1.86), encoded by NC_006814_3_1827. KEGG R04566; MetaNetX MNXR94944.
- D-3-Hydroxyhexanoyl-[acp] ⇌ H2O + (2E)-Hexenoyl-[acp] in the cytosol. (3R)-3-Hydroxybutanoyl-[acyl-carrier-protein] hydro-lyase (EC 2.3.1.85, 2.3.1.86), encoded by NC_006814_3_1827. KEGG R04954; MetaNetX MNXR94887.
- H+ + NADH + (2E)-Hexenoyl-[acp] → NAD + Hexanoyl-ACP in the cytosol. Hexanoyl-[acyl-carrier protein]:malonyl-CoA C-acyltransferase(decarboxylating, oxoacyl- and enoyl-reducing) (EC 2.3.1.85, 2.3.1.86), encoded by NC_006814_3_1827. KEGG R04955; MetaNetX MNXR109246.
- H+ + Hexanoyl-ACP + Malonyl-acyl-carrierprotein- → CO2 + 3-oxooctanoyl-acp + ACP in the cytosol. hexanoyl-[acyl-carrier protein]:malonyl-[acyl-carrier-protein] C-acyltransferase (decarboxylating) (EC 2.3.1.85, 2.3.1.86), encoded by NC_006814_3_1827. KEGG R04957; MetaNetX MNXR109248.
- NADP + (R)-3-Hydroxyoctanoyl-[acyl-carrier protein] ⇌ H+ + NADPH + 3-oxooctanoyl-acp in the cytosol. (3R)-3-Hydroxyoctanoyl-[acyl-carrier-protein]:NADP+ oxidoreductase (EC 2.3.1.85, 2.3.1.86), encoded by NC_006814_3_1827. KEGG R04536; MetaNetX MNXR94953.
- R-3-hydroxypalmitoyl-acyl-carrierprotein- ⇌ H2O + (2E)-Hexadecenoyl-[acp] in the cytosol. (3R)-3-Hydroxypalmitoyl-[acyl-carrier-protein] hydro-lyase (EC 2.3.1.85, 2.3.1.86), encoded by NC_006814_3_1827. KEGG R04544; MetaNetX MNXR94881.
- H+ + NADH + (2E)-Hexadecenoyl-[acp] → NAD + hexadecanoyl-acp in the cytosol. Hexadecanoyl-[acyl-carrier protein]:malonyl-CoA C-acyltransferase(decarboxylating, oxoacyl- and enoyl-reducing) (EC 2.3.1.85, 2.3.1.86), encoded by NC_006814_3_1827. KEGG R04969; MetaNetX MNXR109258.
- (R)-3-Hydroxyoctanoyl-[acyl-carrier protein] → H2O + (2E)-Octenoyl-[acp] in the cytosol. (3R)-3-Hydroxybutanoyl-[acyl-carrier-protein] hydro-lyase (EC 2.3.1.85, 2.3.1.86), encoded by NC_006814_3_1827. KEGG R04537; MetaNetX MNXR94888.
- H+ + NADH + (2E)-Octenoyl-[acp] → NAD + Octanoyl-ACP in the cytosol. Octanoyl-[acyl-carrier protein]:malonyl-CoA C-acyltransferase(decarboxylating, oxoacyl- and enoyl-reducing) (EC 2.3.1.85, 2.3.1.86), encoded by NC_006814_3_1827. KEGG R04958; MetaNetX MNXR109249.
- H+ + Octanoyl-ACP + Malonyl-acyl-carrierprotein- → CO2 + 3-oxodecanoyl-acp + ACP in the cytosol. Octanoyl-[acyl-carrier protein]:malonyl-[acyl-carrier-protein] C-acyltransferase (decarboxylating) (EC 2.3.1.85, 2.3.1.86), encoded by NC_006814_3_1827. KEGG R04960; MetaNetX MNXR109251.
- H+ + NADPH + 3-oxodecanoyl-acp → NADP + (R)-3-Hydroxydecanoyl-[acyl-carrier protein] in the cytosol. (3R)-3-Hydroxydecanoyl-[acyl-carrier-protein]:NADP+ oxidoreductase (EC 2.3.1.85, 2.3.1.86), encoded by NC_006814_3_1827. KEGG R04534; MetaNetX MNXR94941.
- (R)-3-Hydroxydecanoyl-[acyl-carrier protein] ⇌ H2O + (2E)-Decenoyl-[acp] in the cytosol. (3R)-3-Hydroxybutanoyl-[acyl-carrier-protein] hydro-lyase (EC 2.3.1.85, 2.3.1.86), encoded by NC_006814_3_1827. KEGG R04535; MetaNetX MNXR94876.
- H+ + NADH + (2E)-Decenoyl-[acp] → NAD + Decanoyl-ACP in the cytosol. Decanoyl-[acyl-carrier protein]:malonyl-CoA C-acyltransferase(decarboxylating, oxoacyl- and enoyl-reducing) (EC 2.3.1.85, 2.3.1.86), encoded by NC_006814_3_1827. KEGG R04961; MetaNetX MNXR109252.
- H+ + Decanoyl-ACP + Malonyl-acyl-carrierprotein- → CO2 + 3-oxododecanoyl-acp + ACP in the cytosol. Decanoyl-[acyl-carrier protein]:malonyl-[acyl-carrier-protein] C-acyltransferase (decarboxylating) (EC 2.3.1.85, 2.3.1.86), encoded by NC_006814_3_1827. KEGG R04963; MetaNetX MNXR109254.
- NADP + D-3-Hydroxydodecanoyl-[acp] ⇌ H+ + NADPH + 3-oxododecanoyl-acp in the cytosol. (3R)-3-Hydroxydodecanoyl-[acyl-carrier-protein]:NADP+ oxidoreductase (EC 2.3.1.85, 2.3.1.86), encoded by NC_006814_3_1827. KEGG R04964; MetaNetX MNXR94942.
- HMA ⇌ H2O + (2E)-Tetradecenoyl-[acp] in the cytosol. (3R)-3-Hydroxypalmitoyl-[acyl-carrier-protein] hydro-lyase (EC 2.3.1.85, 2.3.1.86), encoded by NC_006814_3_1827. KEGG R04568; MetaNetX MNXR94879.
- H+ + NADH + (2E)-Tetradecenoyl-[acp] → NAD + Myristoyl-ACP in the cytosol. Tetradecanoyl-[acyl-carrier protein]:malonyl-CoA C-acyltransferase(decarboxylating, oxoacyl- and enoyl-reducing) (EC 2.3.1.85, 2.3.1.86), encoded by NC_006814_3_1827. KEGG R04966; MetaNetX MNXR109255.
- H+ + Myristoyl-ACP + Malonyl-acyl-carrierprotein- → CO2 + 3-oxohexadecanoyl-acp + ACP in the cytosol. Tetradecanoyl-[acyl-carrier protein]:malonyl-[acyl-carrier-protein] C-acyltransferase (decarboxylating) (EC 2.3.1.85, 2.3.1.86), encoded by NC_006814_3_1827. KEGG R04968; MetaNetX MNXR109257.
- NADP + R-3-hydroxypalmitoyl-acyl-carrierprotein- ⇌ H+ + NADPH + 3-oxohexadecanoyl-acp in the cytosol. (3R)-3-Hydroxypalmitoyl-[acyl-carrier-protein]:NADP+ oxidoreductase (EC 2.3.1.85, 2.3.1.86), encoded by NC_006814_3_1827. KEGG R04543; MetaNetX MNXR94946.
- NADP + (R)-3-Hydroxybutanoyl-[acyl-carrier protein] ⇌ H+ + NADPH + Acetoacetyl-ACP in the cytosol. (3R)-3-Hydroxybutanoyl-[acyl-carrier protein]:NADP+ oxidoreductase (EC 2.3.1.85, 2.3.1.86), encoded by NC_006814_3_1827. KEGG R04533; MetaNetX MNXR94951.
- H+ + Malonyl-acyl-carrierprotein- + Acetyl-ACP → CO2 + Acetoacetyl-ACP + ACP in the cytosol. Acyl-[acyl-carrier-protein]:malonyl-[acyl-carrier-protein] C-acyltransferase (decarboxylating) (EC 2.3.1.85, 2.3.1.86), encoded by NC_006814_3_1827. KEGG R04355; MetaNetX MNXR100912.